# Novobiocin biosynthesis - Xanthomonas oryzae pv. oryzae KACC 10331
KEGG pathway xoo00401
Organism: Xanthomonas oryzae pv. oryzae KACC 10331 (Prokaryotes > Bacteria > other Gammaproteobacteria > Xanthomonas)
Derived from the reference map by orthology, which does not show that the pathway is active here.
Class: Metabolism > Biosynthesis of other secondary metabolites

[Reactions]
- L-Tyrosine <=> 3-(4-Hydroxyphenyl)pyruvate. L-Tyrosine + 2-Oxoglutarate <=> 3-(4-Hydroxyphenyl)pyruvate + L-Glutamate (R00734, EC 2.6.1.57, 2.6.1.9). Catalysed by histidinol-phosphate aminotransferase: hisC (XOO2257); aromatic-amino-acid transaminase: tyrB (XOO0016).
- Prephenate => 3-(4-Hydroxyphenyl)pyruvate. Prephenate + NAD+ <=> 3-(4-Hydroxyphenyl)pyruvate + CO2 + NADH + H+ (R01728, EC 1.3.1.12). Catalysed by prephenate dehydrogenase: tyrA (XOO2034).
